679190.3 (emmamglass/bacterialvaginosis_interactions): Glycerophospholipid metabolism
Organism: Hoylesella buccalis ATCC 35310
20 reactions and 15 genes.
The model file names no subsystems; reactions are grouped by the subsystem or pathway that their identifiers have in BiGG, VMH, KEGG or MetaCyc, so a group may be only a fragment of its pathway.
Identifiers like pox:MB84_26790 are KEGG genes, often of other species, which seem to stand in for this genome's matching genes.

reaction | equation | compartment | EC | gene rule | PMID
rxn05963_c: Phosphatidylcholine phosphatidohydrolase | Lecithin + H2O <-> H+ + Choline + 1,2-diacyl-sn-glycerol 3-phosphate | cytosol | 3.1.4.4 | pox:MB84_26790 | -
rxn06086_c: Phosphatidylethanolamine phosphatidohydrolase | H2O + Phosphatidylethanolamine <-> H+ + Aminoethanol + 1,2-diacyl-sn-glycerol 3-phosphate | cytosol | 3.1.4.4 | pox:MB84_26790 | -
rxn06043_c: CTP:phosphatidate cytidyltransferase | CTP + 1,2-diacyl-sn-glycerol 3-phosphate <-> PPi + CDP-diacylglycerol | cytosol | 2.7.7.41 | peo:AS203_01940 | -
rxn06045_c: CDPdiacylglycerol:sn-glycerol-3-phosphate 3-phosphatidyltransferase | CDP-diacylglycerol + Glycerol-3-phosphate <-> Phosphatidylglycerophosphate + CMP + H+ | cytosol | 2.7.8.5 | pro:HMPREF0669_00350 | -
rxn06080_c: Phosphatidylglycerophosphate phosphohydrolase | H2O + Phosphatidylglycerophosphate <-> Phosphate + Phosphatidylglycerol | cytosol | 3.1.3.27 | pro:HMPREF0669_00352 | -
rxn06079_c: Phosphatidylglycerol cholinephosphohydrolase | Phosphatidylglycerol + H2O <-> Glycerol-3-phosphate + H+ + 1,2-Diacyl-sn-glycerol | cytosol | 3.1.4.3 | nbe:Back2_25320 | -
rxn37873_c: 1.1.1.8-RXN | NAD + Glycerol-3-phosphate <-> NADH + H+ + Glycerone-phosphate | cytosol | 1.1.1.8, 1.1.1.94 | peo:AS203_06570 or fmr:Fuma_00470 | -
rxn31786_c: Glycerol-3-Phosphate Dehydrogenase (Nad(P)+)-(Nadp) | NADP + Glycerol-3-phosphate <-> NADPH + H+ + Glycerone-phosphate | cytosol | 1.1.1.94 | peo:AS203_06570 or fmr:Fuma_00470 | -
rxn00621_c: CTP:sn-glycerol-3-phosphate cytidylyltransferase | CTP + Glycerol-3-phosphate <-> PPi + CDPglycerol | cytosol | 2.7.7.39 | - | -
rxn06087_c: Phosphatidylethanolamine Ethanolaminephosphohydrolase | Phosphatidylethanolamine + H2O <-> Phosphoethanolamine + 1,2-Diacyl-sn-glycerol + H+ | cytosol | 3.1.4.3 | nbe:Back2_25320 | -
rxn01479_c: CTP:ethanolamine-phosphate cytidylyltransferase | CTP + Phosphoethanolamine <-> CDPethanolamine + PPi | cytosol | 2.7.7.14 | - | -
rxn07267_c: cardiolipin synthase | 2 Phosphatidylglycerol <-> Cardiolipin + Glycerol | cytosol | 2.7.8.- | xph:XppCFBP6546_13635 or poc:NCTC13071_01898 or peo:AS203_00890 | -
rxn02450_c: L-2-Lysophosphatidylethanolamine aldehydohydrolase | L-1-Lysophosphatidylethanolamine + H2O <-> Carboxylic acid + H+ + Glycerophosphoethanolamine | cytosol | 3.1.1.5 | gai:IMCC3135_25225 | -
rxn06375_c: 1-Acyl-sn-glycero-3-phosphoethanolamine aldehydohydrolase | L-2-Lysophosphatidylethanolamine + H2O <-> Carboxylic acid + H+ + Glycerophosphoethanolamine | cytosol | 3.1.1.5 | gai:IMCC3135_25225 | -
rxn15666_c: 2-Lysophosphatidylcholine Acylhydrolase | 2-Lysolecithin + H2O <-> Carboxylic acid + H+ + Glycerophosphocholine | cytosol | 3.1.1.5 | gai:IMCC3135_25225 | -
rxn33398_c: Sn-Glycero-3-Phosphocholine Glycerophosphohydrolase | Glycerophosphocholine + H2O -> Choline + H+ + Glycerol-3-phosphate | cytosol | 3.1.4.2, 3.1.4.46 | bun:Bun01g_29240 or euz:DVS28_a5011 | -
rxn15365_c: 2-Acyl-sn-glycero-3-phosphocholine acylhydrolase | 3-Lysolecithin + H2O <-> Fatty acid + H+ + Glycerophosphocholine | cytosol | 3.1.1.5 | gai:IMCC3135_25225 | -
rxn29959_c: Glycerophosphodiester phosphodiesterase (Glycerophosphoethanolamine) | Glycerophosphoethanolamine + H2O -> Aminoethanol + H+ + Glycerol-3-phosphate | cytosol | 3.1.4.2, 3.1.4.46 | bun:Bun01g_29240 or euz:DVS28_a5011 | -
rxn15943_c: S-adenosylmethionine:diacylglycerylhomoserine N-methyltransferase (diacylglyceryl-N,N,N-trimethylhomoserine-forming) | DGHS + 3 S-Adenosyl-L-methionine <-> DGTS + 3 S-Adenosyl-homocysteine + 3 H+ | cytosol | - | merd:EB233_15940 | -
rxn06090_c: Phsophatidyl-L-serine carboxy-lyase | H+ + ps_BS <-> CO2 + Phosphatidylethanolamine | cytosol | 4.1.1.65 | pdt:Prede_0383 | -